Cardiolipin Biosynthesis CL(10:0/12:0/14:0/15:0) (SMP0176494, PW178186)

Organism: Homo sapiens
Category: Metabolite Pathway / Metabolic

Reactions among these elements:
1. Dihydroxyacetone phosphate + NADH => Glycerol 3-phosphate + NAD; enzyme: Glycerol-3-phosphate dehydrogenase [NAD(+)], cytoplasmic (GPD1)
2. Decanoyl-CoA + Glycerol 3-phosphate => Coenzyme A + LysoPA(10:0/0:0); enzyme: Glycerol-3-phosphate acyltransferase (GPAM), glycerol-3-phosphate acyltransferase
3. LysoPA(10:0/0:0) + Lauroyl-CoA => Coenzyme A + PA(10:0/12:0); enzyme: 1-Acyl-sn-glycerol-3-phosphate acyltransferase epsilon

Proteins:
Glycerol-3-phosphate dehydrogenase [NAD(+)], cytoplasmic (GPD1, P21695); 1-Acyl-sn-glycerol-3-phosphate acyltransferase epsilon (AGPAT5, Q9NUQ2); Phosphatidate cytidylyltransferase 2 (CDS2, O95674); CDP-diacylglycerol--glycerol-3-phosphate 3-phosphatidyltransferase, mitochondrial (PGS1, Q32NB8); Phosphatidylglycerophosphatase and protein-tyrosine phosphatase 1 (PTPMT1, Q8WUK0); Cardiolipin synthase (CRLS1, Q9UJA2); Glycerol-3-phosphate acyltransferase

Genes in the diagram:
GPAM

Metabolites:
CDP-DG(10:0/12:0); CDP-DG(14:0/15:0); Coenzyme A; Cytidine monophosphate; Cytidine triphosphate; Decanoyl-CoA; Dihydroxyacetone phosphate; Glycerol 3-phosphate; Hydrogen Ion; Lauroyl-CoA; LysoPA(10:0/0:0); NAD; NADH; PA(10:0/12:0); PG(16:0/16:0); PGP(10:0/12:0); Phosphate; Pyrophosphate; Water

Description:
Cardiolipin (CL) is an important component of the inner mitochondrial membrane where it constitutes about 20% of the total lipid composition. It is essential for the optimal function of numerous enzymes that are involved in mitochondrial energy metabolism (Wikipedia). Cardiolipin biosynthesis occurs mainly in the mitochondria, but there also exists an alternative synthesis route for CDP-diacylglycerol that takes place in the endoplasmic reticulum. This second route may supplement this pathway. All membrane-localized enzymes are coloured dark green in the image. First, dihydroxyacetone phosphate (or glycerone phosphate) from glycolysis is used by the cytosolic enzyme glycerol-3-phosphate dehydrogenase [NAD(+)] to synthesize sn-glycerol 3-phosphate. Second, the mitochondrial outer membrane enzyme glycerol-3-phosphate acyltransferase esterifies an acyl-group to the sn-1 position of sn-glycerol 3-phosphate to form 1-acyl-sn-glycerol 3-phosphate (lysophosphatidic acid or LPA). Third, the enzyme 1-acyl-sn-glycerol-3-phosphate acyltransferase converts LPA into phosphatidic acid (PA or 1,2-diacyl-sn-glycerol 3-phosphate) by esterifying an acyl-group to the sn-2 position of the glycerol backbone. PA is then transferred to the inner mitochondrial membrane to continue cardiolipin synthesis. Fourth, magnesium-dependent phosphatidate cytidylyltransferase catalyzes the conversion of PA into CDP-diacylglycerol. Fifth, CDP-diacylglycerol--glycerol-3-phosphate 3-phosphatidyltransferase synthesizes phosphatidylglycerophosphate (PGP). Sixth, phosphatidylglycerophosphatase and protein-tyrosine phosphatase dephosphorylates PGP to form phosphatidylglycerol (PG). Last, cardiolipin synthase catalyzes the synthesis of cardiolipin by transferring a phosphatidyl group from a second CDP-diacylglycerol to PG. It requires a divalent metal cation cofactor.

References:
PMID 16678169, PMID 21173190, PMID 22409430, PMID 16460752, PMID 24549054, PMID 7772607, PMID 14702039, PMID 17974005